# De Novo Triacylglycerol Biosynthesis TG(20:0/16:0/20:1(11Z)) (SMP0018916, PW019791)

Organism: Homo sapiens
Category: Metabolite Pathway / Metabolic

## Description
A triglyceride (TG, triacylglycerol, TAG, or triacylglyceride) is an ester derived from glycerol and three fatty acids. Triglycerides are the main constituents of body fat in humans and other animals, as well as vegetable fat. They are also present in the blood to enable the bidirectional transference of adipose fat and blood glucose from the liver, and are a major component of human skin oils. (Wikipedia) De novo biosynthesis of triglycerides is also known as the phosphatidic acid pathway, and it is mainly associated with the liver and adipose tissue. All membrane-localized enzymes are coloured dark green in the image. First, dihydroxyacetone phosphate (or glycerone phosphate) from glycolysis is used by the cytosolic enzyme glycerol-3-phosphate dehydrogenase [NAD(+)] to synthesize sn-glycerol 3-phosphate. Second, the mitochondrial outer membrane enzyme glycerol-3-phosphate acyltransferase esterifies an acyl-group to the sn-1 position of sn-glycerol 3-phosphate to form 1-acyl-sn-glycerol 3-phosphate (lysophosphatidic acid or LPA). The next three steps are localized to the endoplasmic reticulum membrane. The enzyme 1-acyl-sn-glycerol-3-phosphate acyltransferase converts LPA into phosphatidic acid (1,2-diacyl-sn-glycerol 3-phosphate) by esterifying an acyl-group to the sn-2 position of the glycerol backbone. Next, magnesium-dependent phosphatidate phosphatase catalyzes the conversion of phosphatidic acid into diacylglycerol. Last, the enzyme diacylglycerol O-acyltransferase synthesizes triacylglycerol from diacylglycerol and a fatty acyl-CoA.

## Proteins
Glycerol-3-phosphate acyltransferase 1, mitochondrial (GPAM, Q9HCL2); Glycerol-3-phosphate dehydrogenase [NAD(+)], cytoplasmic (GPD1, P21695); 1-acyl-sn-glycerol-3-phosphate acyltransferase alpha (AGPAT1, Q99943); Diacylglycerol O-acyltransferase 1 (DGAT1, O75907); Phosphatidate phosphatase LPIN1 (LPIN1, Q14693)

## Metabolites
Coenzyme A; DG(20:0/16:0/0:0); Dihydroxyacetone phosphate; Eicosanoyl-CoA; Glycerol 3-phosphate; Gondoyl-CoA; Hydrogen Ion; LPA(20:0/0:0); NAD; NADH; PA(20:0/16:0); Palmityl-CoA; Phosphate; TG(20:0/16:0/20:1(11Z)); Water

## Steps
1. NADH + Dihydroxyacetone phosphate + Hydrogen Ion => NAD + Glycerol 3-phosphate; catalysed by Glycerol-3-phosphate dehydrogenase [NAD(+)], cytoplasmic (GPD1)
2. Eicosanoyl-CoA + Glycerol 3-phosphate => Coenzyme A + LPA(20:0/0:0); catalysed by Glycerol-3-phosphate acyltransferase 1, mitochondrial (GPAM)
3. LPA(20:0/0:0) + Palmityl-CoA => Coenzyme A + PA(20:0/16:0); catalysed by 1-acyl-sn-glycerol-3-phosphate acyltransferase alpha (AGPAT1)
4. Water + PA(20:0/16:0) => DG(20:0/16:0/0:0) + Phosphate; catalysed by Phosphatidate phosphatase LPIN1 (LPIN1)
5. DG(20:0/16:0/0:0) + Gondoyl-CoA => TG(20:0/16:0/20:1(11Z)) + Coenzyme A; catalysed by Diacylglycerol O-acyltransferase 1 (DGAT1)

## Linked pathways
Glycolysis via Dihydroxyacetone phosphate

## References
PMID 18238778, PMID 21873652, PMID 16214399, PMID 8944226, PMID 24549054, PMID 7772607, PMID 14702039, PMID 17974005